Helicobacter_pylori_26695_GCF_000307795.1 (wupeng1998/PEAR): Vitamins and Cofactor Biosynthesis
Organism: Helicobacter pylori 26695
6 reactions and 4 genes.
The model file names no subsystems; reactions are grouped by the subsystem or pathway that their identifiers have in BiGG, VMH, KEGG or MetaCyc, so a group may be only a fragment of its pathway.

- 4-Amino-5-hydroxymethyl-2-methylpyrimidine + GTP → 4-Amino-2-methyl-5-phosphomethylpyrimidine + GDP + H+ in the cytosol. Hydroxymethylpyrimidine kinase (GTP), encoded by WP_000708622.1.
- 2 S-Adenosyl-L-methionine + De-hypoxanthine futalosine + 2 Flavodoxin reduced → Cyclic de-hypoxanthine futalosine + 2 5'-Deoxyadenosine + 2 Flavodoxin semi oxidized + 2 L-Methionine in the cytosol. Dehypoxanthinylfutalosine cyclase, encoded by WP_001862639.1.
- CoA + H2O → 2 H+ + Pantetheine 4'-phosphate + Adenosine 3',5'-bisphosphate in the cytosol. Acyl Carrier Protein Synthase (EC 3.6.1.-), encoded by WP_000579175.1.
- 4-Amino-5-hydroxymethyl-2-methylpyrimidine + UTP → 4-Amino-2-methyl-5-phosphomethylpyrimidine + H+ + UDP in the cytosol. Hydroxymethylpyrimidine kinase (UTP), encoded by WP_000708622.1.
- 4-Amino-5-hydroxymethyl-2-methylpyrimidine + CTP → 4-Amino-2-methyl-5-phosphomethylpyrimidine + CDP + H+ in the cytosol. Hydroxymethylpyrimidine kinase (CTP), encoded by WP_000708622.1.
- 2-C-methyl-D-erythritol 2,4-cyclodiphosphate + Ferredoxin (reduced form 4:2) + H+ → Ferredoxin (oxidized form 4:2) + 1-hydroxy-2-methyl-2-(E)-butenyl 4-diphosphate + H2O in the cytosol. 2C-methyl-D-erythritol 2,4 cyclodiphosphate dehydratase, encoded by WP_000892489.1.

Genes: WP_000708622.1, WP_001862639.1, WP_000579175.1, WP_000892489.1